One subsystem of ECOR31_model (tsuruubi/ECORMA), a genome-scale metabolic model of an organism or community that the file does not name: 3 reactions and 8 genes.
The model file names no subsystems; reactions are grouped by the subsystem or pathway that their identifiers have in BiGG, VMH, KEGG or MetaCyc, so a group may be only a fragment of its pathway.

reaction | equation | compartment | EC | gene rule | PMID
L Alaninylglutamate  LalaLglu  transport via ABC system  periplasm | L-alanine-L-glutamate [periplasm] + ATP [cytosol] + H2O [cytosol] => L-alanine-L-glutamate [cytosol] + ADP [cytosol] + H+ [cytosol] + Phosphate [cytosol] | several | - | (ECOR31_cds_1651 and ECOR31_cds_1653 and ECOR31_cds_1654) or (ECOR31_cds_0964 and ECOR31_cds_1651 and ECOR31_cds_1653 and ECOR31_cds_1654) | -
Phenylacetaldehyde transport via ABC system  periplasm | ATP [cytosol] + H2O [cytosol] + Phenylacetaldehyde [periplasm] => ADP [cytosol] + H+ [cytosol] + Phenylacetaldehyde [cytosol] + Phosphate [cytosol] | several | - | ECOR31_cds_0967 | -
Siroheme transport via ABC system  periplasm to cytosol | ATP [cytosol] + H2O [cytosol] + Siroheme [periplasm] => ADP [cytosol] + H+ [cytosol] + Phosphate [cytosol] + Siroheme [cytosol] | several | - | ECOR31_cds_2659 and ECOR31_cds_2663 and ECOR31_cds_2664 | -

Genes: ECOR31_cds_1651, ECOR31_cds_1653, ECOR31_cds_1654, ECOR31_cds_0964, ECOR31_cds_0967, ECOR31_cds_2659, ECOR31_cds_2663, ECOR31_cds_2664

Subsystem: Transport, ABC system